kegg:Starch and sucrose metabolism in Escherichia coli K-12
Subsystem of Escherichia coli str. K-12 substr. MG1655 (brsynth/rpExtractSink), a genome-scale metabolic model of Escherichia coli K-12. It holds 12 reactions and 13 genes.
The model file names no subsystems; reactions are grouped by the subsystem or pathway that their identifiers have in BiGG, VMH, KEGG or MetaCyc, so a group may be only a fragment of its pathway.

reaction | equation | compartment | EC | gene rule | PMID
R8CD42A12 | H2O + alpha,alpha-trehalose 6-phosphate -> alpha,alpha-trehalose + phosphate | cytoplasm | 3.1.3.12 | OTSB_ECOLI | -
RA598F23E | alpha,alpha-trehalose + H2O -> 2 D-glucose | cytoplasm | 3.2.1.28 | TREF_ECOLI | -
R63B5848B | ATP + D-glucose -> H(+) + D-glucopyranose 6-phosphate + ADP | cytoplasm | 2.7.1.1, 2.7.1.2 | GLK_ECOLI | -
R4EB64F0 | D-glucopyranose 6-phosphate + H2O -> D-glucose + phosphate | cytoplasm | 3.1.3.58, 3.1.3.9 | SUPH_ECOLI | -
RAC816246 | D-fructose 6-phosphate <-> D-glucopyranose 6-phosphate | cytoplasm | 5.3.1.9 | G6PI_ECOLI | -
RF9C3EA19 | D-glucopyranose 6-phosphate <-> D-glucopyranose 1-phosphate(2-) | cytoplasm | 5.4.2.2, 5.4.2.5, 5.4.2.8 | PGM_ECOLI or YQAB_ECOLI | -
R6DA3E4E0 | H(+) + ATP + D-glucopyranose 1-phosphate(2-) -> diphosphate + ADP-alpha-D-glucose | cytoplasm | 2.7.7.27 | GLGC_ECOLI | -
RD35D0E52 | H(+) + UTP + D-glucopyranose 1-phosphate(2-) -> diphosphate + UDP-alpha-D-glucose | cytoplasm | 2.7.7.23, 2.7.7.33, 2.7.7.64, 2.7.7.9 | GALU_ECOLI | -
R966224A8 | H2O + alpha,alpha-trehalose 6-phosphate -> D-glucopyranose 6-phosphate + D-glucose | cytoplasm | 3.2.1.122, 3.2.1.93 | TREC_ECOLI | -
RB757EBB | alpha,alpha-trehalose + H2O -> 2 D-glucose | periplasmic space | 3.2.1.28 | TREA_ECOLI | -
RB9161B64 | H2O + UDP-alpha-D-glucose -> 2 H(+) + UMP + D-glucopyranose 1-phosphate(2-) | periplasmic space | 3.6.1.45, 3.6.1.8, 3.6.1.9 | USHA_ECOLI | -
RE4D713D9 | keto-D-fructose + ATP -> H(+) + D-fructose 6-phosphate + ADP | cytoplasm | 2.7.1.1, 2.7.1.2, 2.7.1.4 | MAK_ECOLI | -